Path2Models BMID000000140532: Ethylbenzene degradation
Organism: Beijerinckia indica subsp. indica (strain ATCC 9039 / DSM 1715 / NCIB 8712)
2 reactions and 4 genes.
The model assigns no subsystems; reactions are grouped by the KEGG pathway of their KEGG reaction, so a group may be only a fragment of its pathway. Arrows are two-way because the pipeline did not curate directions.

- CoA + 3-oxo-3-phenylpropionyl-CoA <-> acetyl-CoA(4-) + benzoyl-CoA in the intracellular. R05506 (EC 2.3.1.-, 2.3.1.16), encoded by Bind_1756.
- H(+) + NADH(2-) + ethylbenzene + dioxygen <-> cis-1,2-dihydro-3-ethylcatechol + NAD(+) in the intracellular. R05440 (EC 1.14.12.-), encoded by Bind_2488 or Bind_2768 or Bind_2850.